A KEGG organism pathway
Organism: Lactobacillus xylocopicola (Prokaryotes > Bacteria > Bacilli > Lactobacillus)
The steps and any description are KEGG's general ones. This genome's genes are matched to them by orthology.

Reactions:
Acetoacetyl-[acp] => (3R)-3-Hydroxybutanoyl-[acyl-carrier protein]. (3R)-3-Hydroxybutanoyl-[acyl-carrier protein] + NADP+ <=> Acetoacetyl-[acp] + NADPH + H+ (R04533, EC 1.1.1.100). Catalysed by 3-oxoacyl-[acyl-carrier protein] reductase: fabG (KIM322_04890).
3-Oxohexanoyl-[acp] => (3R)-3-Hydroxyhexanoyl-[acyl-carrier protein]. (3R)-3-Hydroxyhexanoyl-[acyl-carrier protein] + NADP+ <=> 3-Oxohexanoyl-[acp] + NADPH + H+ (R04953, EC 1.1.1.100). Catalysed by 3-oxoacyl-[acyl-carrier protein] reductase: fabG.
3-Oxooctanoyl-[acp] => (3R)-3-Hydroxyoctanoyl-[acyl-carrier protein]. (3R)-3-Hydroxyoctanoyl-[acyl-carrier protein] + NADP+ <=> 3-Oxooctanoyl-[acp] + NADPH + H+ (R04536, EC 1.1.1.100). Catalysed by 3-oxoacyl-[acyl-carrier protein] reductase: fabG.
3-Oxodecanoyl-[acp] => (3R)-3-Hydroxydecanoyl-[acyl-carrier protein]. (3R)-3-Hydroxydecanoyl-[acyl-carrier protein] + NADP+ <=> 3-Oxodecanoyl-[acp] + NADPH (R04534, EC 1.1.1.100). Catalysed by 3-oxoacyl-[acyl-carrier protein] reductase: fabG.
3-Oxododecanoyl-[acp] => (3R)-3-Hydroxydodecanoyl-[acyl-carrier protein]. (3R)-3-Hydroxydodecanoyl-[acyl-carrier protein] + NADP+ <=> 3-Oxododecanoyl-[acp] + NADPH + H+ (R04964, EC 1.1.1.100). Catalysed by 3-oxoacyl-[acyl-carrier protein] reductase: fabG.
3-Oxotetradecanoyl-[acp] => (3R)-3-Hydroxytetradecanoyl-[acyl-carrier protein]. (3R)-3-Hydroxytetradecanoyl-[acyl-carrier protein] + NADP+ <=> 3-Oxotetradecanoyl-[acp] + NADPH + H+ (R04566, EC 1.1.1.100). Catalysed by 3-oxoacyl-[acyl-carrier protein] reductase: fabG.
3-Oxohexadecanoyl-[acp] => (3R)-3-Hydroxypalmitoyl-[acyl-carrier protein]. (3R)-3-Hydroxypalmitoyl-[acyl-carrier protein] + NADP+ <=> 3-Oxohexadecanoyl-[acp] + NADPH + H+ (R04543, EC 1.1.1.100). Catalysed by 3-oxoacyl-[acyl-carrier protein] reductase: fabG.
3-Oxohexanoyl-CoA <=> Butanoyl-CoA + Acetyl-CoA. Acetyl-CoA + Butanoyl-CoA <=> CoA + 3-Oxohexanoyl-CoA (R01177, EC 2.3.1.9). Catalysed by acetyl-CoA C-acetyltransferase: thil (KIM322_04580).
Acetoacetyl-CoA <=> Acetyl-CoA. 2 Acetyl-CoA <=> CoA + Acetoacetyl-CoA (R00238, EC 2.3.1.9). Catalysed by acetyl-CoA C-acetyltransferase: thil.
3-Oxostearoyl-[acp] => (3R)-3-Hydroxyoctadecanoyl-[acyl-carrier protein]. 3-Oxostearoyl-[acp] + NADPH + H+ <=> (3R)-3-Hydroxyoctadecanoyl-[acyl-carrier protein] + NADP+ (R07763, EC 1.1.1.100). Catalysed by 3-oxoacyl-[acyl-carrier protein] reductase: fabG.

This pathway is Fatty acid metabolism - Lactobacillus xylocopicola.
KEGG pathway lxo01212
Class: Pathway map
